# Fatty acid metabolism - Limosilactobacillus oris
KEGG pathway lor01212
Organism: Limosilactobacillus oris (Prokaryotes > Bacteria > Bacilli > Limosilactobacillus)
Derived from the reference map by orthology, which does not show that the pathway is active here.
Class: Pathway map

Fatty acid biosynthesis, elongation (module M00083, complete in this genome)
1. Acetyl-[acyl-carrier protein] + Malonyl-[acyl-carrier protein] => Acetoacetyl-[acp]. Acetyl-[acyl-carrier protein] + Malonyl-[acyl-carrier protein] <=> Acetoacetyl-[acp] + CO2 + Acyl-carrier protein (R04355, EC 2.3.1.179). Catalysed by 3-oxoacyl-[acyl-carrier-protein] synthase II: AYI71_07665.
2. Acetoacetyl-[acp] => (3R)-3-Hydroxybutanoyl-[acyl-carrier protein]. (3R)-3-Hydroxybutanoyl-[acyl-carrier protein] + NADP+ <=> Acetoacetyl-[acp] + NADPH + H+ (R04533, EC 1.1.1.100). Catalysed by 3-oxoacyl-[acyl-carrier protein] reductase: AYI71_07670.
3. (3R)-3-Hydroxybutanoyl-[acyl-carrier protein] => But-2-enoyl-[acyl-carrier protein]. (3R)-3-Hydroxybutanoyl-[acyl-carrier protein] <=> But-2-enoyl-[acyl-carrier protein] + H2O (R04428, EC 4.2.1.59). Catalysed by 3-hydroxyacyl-[acyl-carrier-protein] dehydratase: AYI71_07655, AYI71_07695.
4. But-2-enoyl-[acyl-carrier protein] => Butyryl-[acp]. Butyryl-[acp] + NAD+ <=> But-2-enoyl-[acyl-carrier protein] + NADH + H+ (R04429, EC 1.3.1.9). Catalysed by enoyl-[acyl-carrier protein] reductase I: AYI71_07635. Alternatively: Butyryl-[acp] + NADP+ <=> But-2-enoyl-[acyl-carrier protein] + NADPH + H+ (R04430, EC 1.3.1.10). Catalysed by enoyl-[acyl-carrier protein] reductase I: AYI71_07635.
5. Butyryl-[acp] + Malonyl-[acyl-carrier protein] => 3-Oxohexanoyl-[acp]. Butyryl-[acp] + Malonyl-[acyl-carrier protein] <=> 3-Oxohexanoyl-[acp] + CO2 + Acyl-carrier protein (R04952, EC 2.3.1.179). Catalysed by 3-oxoacyl-[acyl-carrier-protein] synthase II: AYI71_07665.
6. 3-Oxohexanoyl-[acp] => (3R)-3-Hydroxyhexanoyl-[acyl-carrier protein]. (3R)-3-Hydroxyhexanoyl-[acyl-carrier protein] + NADP+ <=> 3-Oxohexanoyl-[acp] + NADPH + H+ (R04953, EC 1.1.1.100). Catalysed by 3-oxoacyl-[acyl-carrier protein] reductase: AYI71_07670.
7. (3R)-3-Hydroxyhexanoyl-[acyl-carrier protein] => trans-Hex-2-enoyl-[acp]. (3R)-3-Hydroxyhexanoyl-[acyl-carrier protein] <=> trans-Hex-2-enoyl-[acp] + H2O (R04954, EC 4.2.1.59). Catalysed by 3-hydroxyacyl-[acyl-carrier-protein] dehydratase: AYI71_07655, AYI71_07695.
8. trans-Hex-2-enoyl-[acp] => Hexanoyl-[acp]. Hexanoyl-[acp] + NAD+ <=> trans-Hex-2-enoyl-[acp] + NADH + H+ (R04955, EC 1.3.1.9). Catalysed by enoyl-[acyl-carrier protein] reductase I: AYI71_07635. Alternatively: Hexanoyl-[acp] + NADP+ <=> trans-Hex-2-enoyl-[acp] + NADPH + H+ (R04956, EC 1.3.1.10). Catalysed by enoyl-[acyl-carrier protein] reductase I: AYI71_07635.
9. Hexanoyl-[acp] + Malonyl-[acyl-carrier protein] => 3-Oxooctanoyl-[acp]. Hexanoyl-[acp] + Malonyl-[acyl-carrier protein] <=> 3-Oxooctanoyl-[acp] + CO2 + Acyl-carrier protein (R04957, EC 2.3.1.179). Catalysed by 3-oxoacyl-[acyl-carrier-protein] synthase II: AYI71_07665.
10. 3-Oxooctanoyl-[acp] => (3R)-3-Hydroxyoctanoyl-[acyl-carrier protein]. (3R)-3-Hydroxyoctanoyl-[acyl-carrier protein] + NADP+ <=> 3-Oxooctanoyl-[acp] + NADPH + H+ (R04536, EC 1.1.1.100). Catalysed by 3-oxoacyl-[acyl-carrier protein] reductase: AYI71_07670.
11. (3R)-3-Hydroxyoctanoyl-[acyl-carrier protein] => trans-Oct-2-enoyl-[acp]. (3R)-3-Hydroxyoctanoyl-[acyl-carrier protein] <=> trans-Oct-2-enoyl-[acp] + H2O (R04537, EC 4.2.1.59). Catalysed by 3-hydroxyacyl-[acyl-carrier-protein] dehydratase: AYI71_07655, AYI71_07695.
12. trans-Oct-2-enoyl-[acp] => Octanoyl-[acp]. Octanoyl-[acp] + NAD+ <=> trans-Oct-2-enoyl-[acp] + NADH + H+ (R04958, EC 1.3.1.9). Catalysed by enoyl-[acyl-carrier protein] reductase I: AYI71_07635. Alternatively: Octanoyl-[acp] + NADP+ <=> trans-Oct-2-enoyl-[acp] + NADPH + H+ (R04959, EC 1.3.1.10). Catalysed by enoyl-[acyl-carrier protein] reductase I: AYI71_07635.
13. Octanoyl-[acp] + Malonyl-[acyl-carrier protein] => 3-Oxodecanoyl-[acp]. Octanoyl-[acp] + Malonyl-[acyl-carrier protein] <=> 3-Oxodecanoyl-[acp] + CO2 + Acyl-carrier protein (R04960, EC 2.3.1.179). Catalysed by 3-oxoacyl-[acyl-carrier-protein] synthase II: AYI71_07665.
14. 3-Oxodecanoyl-[acp] => (3R)-3-Hydroxydecanoyl-[acyl-carrier protein]. (3R)-3-Hydroxydecanoyl-[acyl-carrier protein] + NADP+ <=> 3-Oxodecanoyl-[acp] + NADPH (R04534, EC 1.1.1.100). Catalysed by 3-oxoacyl-[acyl-carrier protein] reductase: AYI71_07670.
15. (3R)-3-Hydroxydecanoyl-[acyl-carrier protein] => trans-Dec-2-enoyl-[acp]. (3R)-3-Hydroxydecanoyl-[acyl-carrier protein] <=> trans-Dec-2-enoyl-[acp] + H2O (R04535, EC 4.2.1.59). Catalysed by 3-hydroxyacyl-[acyl-carrier-protein] dehydratase: AYI71_07655, AYI71_07695.
16. trans-Dec-2-enoyl-[acp] => Decanoyl-[acp]. Decanoyl-[acp] + NAD+ <=> trans-Dec-2-enoyl-[acp] + NADH + H+ (R04961, EC 1.3.1.9). Catalysed by enoyl-[acyl-carrier protein] reductase I: AYI71_07635. Alternatively: Decanoyl-[acp] + NADP+ <=> trans-Dec-2-enoyl-[acp] + NADPH + H+ (R04962, EC 1.3.1.10). Catalysed by enoyl-[acyl-carrier protein] reductase I: AYI71_07635.
17. Decanoyl-[acp] + Malonyl-[acyl-carrier protein] => 3-Oxododecanoyl-[acp]. Decanoyl-[acp] + Malonyl-[acyl-carrier protein] <=> 3-Oxododecanoyl-[acp] + CO2 + Acyl-carrier protein (R04963, EC 2.3.1.179). Catalysed by 3-oxoacyl-[acyl-carrier-protein] synthase II: AYI71_07665.
18. 3-Oxododecanoyl-[acp] => (3R)-3-Hydroxydodecanoyl-[acyl-carrier protein]. (3R)-3-Hydroxydodecanoyl-[acyl-carrier protein] + NADP+ <=> 3-Oxododecanoyl-[acp] + NADPH + H+ (R04964, EC 1.1.1.100). Catalysed by 3-oxoacyl-[acyl-carrier protein] reductase: AYI71_07670.
19. (3R)-3-Hydroxydodecanoyl-[acyl-carrier protein] => trans-Dodec-2-enoyl-[acp]. (3R)-3-Hydroxydodecanoyl-[acyl-carrier protein] <=> trans-Dodec-2-enoyl-[acp] + H2O (R04965, EC 4.2.1.59). Catalysed by 3-hydroxyacyl-[acyl-carrier-protein] dehydratase: AYI71_07655, AYI71_07695.
20. trans-Dodec-2-enoyl-[acp] => Dodecanoyl-[acyl-carrier protein]. Dodecanoyl-[acyl-carrier protein] + NAD+ <=> trans-Dodec-2-enoyl-[acp] + NADH + H+ (R04724, EC 1.3.1.9). Catalysed by enoyl-[acyl-carrier protein] reductase I: AYI71_07635. Alternatively: Dodecanoyl-[acyl-carrier protein] + NADP+ <=> trans-Dodec-2-enoyl-[acp] + NADPH + H+ (R04725, EC 1.3.1.10). Catalysed by enoyl-[acyl-carrier protein] reductase I: AYI71_07635.
21. Dodecanoyl-[acyl-carrier protein] + Malonyl-[acyl-carrier protein] => 3-Oxotetradecanoyl-[acp]. Dodecanoyl-[acyl-carrier protein] + Malonyl-[acyl-carrier protein] <=> 3-Oxotetradecanoyl-[acp] + CO2 + Acyl-carrier protein (R04726, EC 2.3.1.179). Catalysed by 3-oxoacyl-[acyl-carrier-protein] synthase II: AYI71_07665.
22. 3-Oxotetradecanoyl-[acp] => (3R)-3-Hydroxytetradecanoyl-[acyl-carrier protein]. (3R)-3-Hydroxytetradecanoyl-[acyl-carrier protein] + NADP+ <=> 3-Oxotetradecanoyl-[acp] + NADPH + H+ (R04566, EC 1.1.1.100). Catalysed by 3-oxoacyl-[acyl-carrier protein] reductase: AYI71_07670.
23. (3R)-3-Hydroxytetradecanoyl-[acyl-carrier protein] => trans-Tetradec-2-enoyl-[acp]. (3R)-3-Hydroxytetradecanoyl-[acyl-carrier protein] <=> trans-Tetradec-2-enoyl-[acp] + H2O (R04568, EC 4.2.1.59). Catalysed by 3-hydroxyacyl-[acyl-carrier-protein] dehydratase: AYI71_07655, AYI71_07695.
24. trans-Tetradec-2-enoyl-[acp] => Tetradecanoyl-[acp]. Tetradecanoyl-[acp] + NAD+ <=> trans-Tetradec-2-enoyl-[acp] + NADH + H+ (R04966, EC 1.3.1.9). Catalysed by enoyl-[acyl-carrier protein] reductase I: AYI71_07635. Alternatively: Tetradecanoyl-[acp] + NADP+ <=> trans-Tetradec-2-enoyl-[acp] + NADPH + H+ (R04967, EC 1.3.1.10). Catalysed by enoyl-[acyl-carrier protein] reductase I: AYI71_07635.
25. Tetradecanoyl-[acp] + Malonyl-[acyl-carrier protein] => 3-Oxohexadecanoyl-[acp]. Tetradecanoyl-[acp] + Malonyl-[acyl-carrier protein] <=> 3-Oxohexadecanoyl-[acp] + CO2 + Acyl-carrier protein (R04968, EC 2.3.1.179). Catalysed by 3-oxoacyl-[acyl-carrier-protein] synthase II: AYI71_07665.
26. 3-Oxohexadecanoyl-[acp] => (3R)-3-Hydroxypalmitoyl-[acyl-carrier protein]. (3R)-3-Hydroxypalmitoyl-[acyl-carrier protein] + NADP+ <=> 3-Oxohexadecanoyl-[acp] + NADPH + H+ (R04543, EC 1.1.1.100). Catalysed by 3-oxoacyl-[acyl-carrier protein] reductase: AYI71_07670.
27. (3R)-3-Hydroxypalmitoyl-[acyl-carrier protein] => trans-Hexadec-2-enoyl-[acp]. (3R)-3-Hydroxypalmitoyl-[acyl-carrier protein] <=> trans-Hexadec-2-enoyl-[acp] + H2O (R04544, EC 4.2.1.59). Catalysed by 3-hydroxyacyl-[acyl-carrier-protein] dehydratase: AYI71_07655, AYI71_07695.
28. trans-Hexadec-2-enoyl-[acp] => Hexadecanoyl-[acp]. Hexadecanoyl-[acp] + NAD+ <=> trans-Hexadec-2-enoyl-[acp] + NADH + H+ (R04969, EC 1.3.1.9). Catalysed by enoyl-[acyl-carrier protein] reductase I: AYI71_07635. Alternatively: Hexadecanoyl-[acp] + NADP+ <=> trans-Hexadec-2-enoyl-[acp] + NADPH + H+ (R04970, EC 1.3.1.10). Catalysed by enoyl-[acyl-carrier protein] reductase I: AYI71_07635.

Fatty acid biosynthesis, initiation (module M00082, complete in this genome)
1. Acetyl-CoA => Malonyl-CoA. ATP + Acetyl-CoA + HCO3- <=> ADP + Orthophosphate + Malonyl-CoA (R00742, EC 6.4.1.2). Catalysed by acetyl-CoA carboxylase, biotin carboxylase subunit: AYI71_07650; acetyl-CoA carboxylase carboxyl transferase subunit alpha: AYI71_07640; acetyl-CoA carboxylase carboxyl transferase subunit beta: AYI71_07645; acetyl-CoA carboxylase biotin carboxyl carrier protein: AYI71_07660.
2. Malonyl-CoA => Malonyl-[acyl-carrier protein]. Malonyl-CoA + Acyl-carrier protein <=> CoA + Malonyl-[acyl-carrier protein] (R01626, EC 2.3.1.39). Catalysed by [acyl-carrier-protein] S-malonyltransferase: AYI71_07675.
3. From the substrate of step 1: Acetyl-CoA => Acetyl-[acyl-carrier protein]. Reaction R01624. No gene is listed for this step.
4. Acetyl-[acyl-carrier protein] + Malonyl-[acyl-carrier protein] => Acetoacetyl-[acp]. Reaction R04355 (AYI71_07665), as in step 1 of module M00083.
- Alternative to steps 3-4: Acetyl-CoA + Malonyl-[acyl-carrier protein] => Acetoacetyl-[acp]. Acetyl-CoA + Malonyl-[acyl-carrier protein] <=> Acetoacetyl-[acp] + CoA + CO2 (R10707, EC 2.3.1.180). Catalysed by 3-oxoacyl-[acyl-carrier-protein] synthase III: AYI71_07685.

Further reactions
- 3-Oxohexanoyl-CoA <=> Butanoyl-CoA + Acetyl-CoA. Acetyl-CoA + Butanoyl-CoA <=> CoA + 3-Oxohexanoyl-CoA (R01177, EC 2.3.1.9). Catalysed by acetyl-CoA C-acetyltransferase: AYI71_05155, AYI71_14010.
- Acetoacetyl-CoA <=> Acetyl-CoA. 2 Acetyl-CoA <=> CoA + Acetoacetyl-CoA (R00238, EC 2.3.1.9). Catalysed by acetyl-CoA C-acetyltransferase: AYI71_05155, AYI71_14010.
- Hexadecanoyl-[acp] => 3-Oxostearoyl-[acp]. Hexadecanoyl-[acp] + Malonyl-[acyl-carrier protein] <=> 3-Oxostearoyl-[acp] + Acyl-carrier protein + CO2 (R07762, EC 2.3.1.179). Catalysed by 3-oxoacyl-[acyl-carrier-protein] synthase II: AYI71_07665.
- 3-Oxostearoyl-[acp] => (3R)-3-Hydroxyoctadecanoyl-[acyl-carrier protein]. 3-Oxostearoyl-[acp] + NADPH + H+ <=> (3R)-3-Hydroxyoctadecanoyl-[acyl-carrier protein] + NADP+ (R07763, EC 1.1.1.100). Catalysed by 3-oxoacyl-[acyl-carrier protein] reductase: AYI71_07670.
- (3R)-3-Hydroxyoctadecanoyl-[acyl-carrier protein] => (2E)-Octadecenoyl-[acp]. (3R)-3-Hydroxyoctadecanoyl-[acyl-carrier protein] <=> (2E)-Octadecenoyl-[acp] + H2O (R07764, EC 2.3.1.-, 4.2.1.-). Catalysed by 3-hydroxyacyl-[acyl-carrier-protein] dehydratase: AYI71_07655, AYI71_07695.
- (2E)-Octadecenoyl-[acp] => Octadecanoyl-[acyl-carrier protein]. (2E)-Octadecenoyl-[acp] + NADH + H+ <=> Octadecanoyl-[acyl-carrier protein] + NAD+ (R07765, EC 1.3.1.9). Catalysed by enoyl-[acyl-carrier protein] reductase I: AYI71_07635.

Modules complete in this genome
- Fatty acid biosynthesis, initiation (M00082)
- Fatty acid biosynthesis, elongation (M00083)
